AGORA 1.03 Exiguobacterium aurantiacum DSM 6208: Citric acid cycle
Organism: Exiguobacterium aurantiacum DSM 6208
22 reactions and 15 genes.

1. Aconitase, EC 4.2.1.3
   Citrate ⇌ Isocitrate  (cytosol)
   Genes: unknown gene and g.241173.CDS.1872 and unknown genes

2. aconitase (half-reaction B, Isocitrate hydro-lyase), EC 4.2.1.3
   cis-Aconitate + H2O ⇌ Isocitrate  (cytosol)
   Genes: g.241173.CDS.1872 and unknown gene

3. Isocitrate lyase, EC 4.1.3.1
   Isocitrate → glyoxylate + Succinate  (cytosol)
   Genes: g.241173.CDS.397

4. succinate dehydrogenase, EC 1.3.5.1
   FAD + Succinate ⇌ FADH2 + Fumarate  (cytosol)
   Genes: g.241173.CDS.2755 and g.241173.CDS.2655 and g.241173.CDS.2109

5. fumarate reductase
   Fumarate + Menaquinol 8 → Menaquinone 8 + Succinate  (cytosol)
   Genes: g.241173.CDS.2655 or unknown genes and g.241173.CDS.2109 and unknown gene) or (g.241173.CDS.2655 and g.241173.CDS.2755)

6. Malate dehydrogenase (menaquinone 8 as acceptor)
   (S)-malate(2-) + Menaquinone 8 → Menaquinol 8 + Oxaloacetate  (cytosol)
   Genes: g.241173.CDS.811

7. Malate Dehydrogenase, EC 1.1.1.299, 1.1.1.37
   (S)-malate(2-) + NAD+ ⇌ H+ + NADH + Oxaloacetate  (cytosol)
   Genes: g.241173.CDS.1679 or g.241173.CDS.1679

8. ITP oxaloacetate carboxy lyase adding ITP phosphoenolpyruvate forming, irreversible
   ITP(3-) + Oxaloacetate → CO2 + IDP(3-) + Phosphoenolpyruvate  (cytosol)
   Genes: g.241173.CDS.2180

9. phosphoenolpyruvate carboxykinase
   ATP + Oxaloacetate ⇌ ADP + CO2 + Phosphoenolpyruvate  (cytosol)
   Genes: g.241173.CDS.1557

10. Oxaloacetate synthase, reversible
   Citrate + CoA + H+ ⇌ Acetyl-CoA + H2O + Oxaloacetate  (cytosol)
   Genes: g.241173.CDS.1437

11. succinate dehydrogenase (irreversible)
   Ubiquinone-8 + Succinate → Fumarate + Ubiquinol-8  (cytosol)
   Genes: g.241173.CDS.2655 or (g.241173.CDS.2109 and unknown genes or (g.241173.CDS.2755 and g.241173.CDS.2655)

12. fumarate reductase, EC 1.3.99.1
   2-Demethylmenaquinol 8 + Fumarate → 2-Demethylmenaquinone 8 + Succinate  (cytosol)
   Genes: g.241173.CDS.2655 or unknown genes and g.241173.CDS.2109 and unknown genes or (g.241173.CDS.2755 and g.241173.CDS.2655)

13. succinyl-CoA synthetase (ADP-forming), EC 6.2.1.5
   ATP + CoA + Succinate ⇌ ADP + phosphate + Succinyl-CoA  (cytosol)
   Genes: g.241173.CDS.2480 and g.241173.CDS.2846

14. succinyl-CoA:enzyme N6-(dihydrolipoyl)lysine S-succinyltransferase, irreversible
   dihydrolipoamide + Succinyl-CoA → S-Succinyldihydrolipoamide + CoA  (cytosol)
   Genes: g.241173.CDS.2235

15. 3-Carboxy-1-hydroxypropyl-ThPP:lipoamide
   3-Carboxy-1-hydroxypropyl-ThPP + lipoamide ⇌ S-Succinyldihydrolipoamide + Thiamine diphosphate  (cytosol)
   Genes: g.241173.CDS.1958

16. 2-oxoglutarate dehydrogenase
   2-Oxoglutarate + H+ + Thiamine diphosphate → 3-Carboxy-1-hydroxypropyl-ThPP + CO2  (cytosol)
   Genes: g.241173.CDS.1958

17. fumarate reductase
   Fumarate + Ubiquinol-8 → Ubiquinone-8 + Succinate  (cytosol)

18. Fumarase, EC 4.2.1.2
   Fumarate + H2O ⇌ (S)-malate(2-)  (cytosol)
   Genes: g.241173.CDS.2356

19. (S)-Malate:FAD oxidoreductase, irreversible
   FAD + (S)-malate(2-) → FADH2 + Oxaloacetate  (cytosol)
   Genes: g.241173.CDS.811

20. Malate dehydrogenase (ubiquinone 8 as acceptor)
   (S)-malate(2-) + Ubiquinone-8 → Oxaloacetate + Ubiquinol-8  (cytosol)
   Genes: g.241173.CDS.811

21. aconitase (half-reaction A, Citrate hydro-lyase), EC 4.2.1.3
   Citrate ⇌ cis-Aconitate + H2O  (cytosol)
   Genes: g.241173.CDS.1872 and unknown gene

22. succinate dehyrdogenase
   FADH2 + Ubiquinone-8 ⇌ FAD + Ubiquinol-8  (cytosol)
   Genes: (g.241173.CDS.2755 and g.241173.CDS.2655) or g.241173.CDS.2109

Genes: g.241173.CDS.1958, g.241173.CDS.1872, g.241173.CDS.2655, g.241173.CDS.2109, g.241173.CDS.2755, g.241173.CDS.2356, g.241173.CDS.397, g.241173.CDS.811, g.241173.CDS.1679, g.241173.CDS.2180, g.241173.CDS.1437, g.241173.CDS.1557, g.241173.CDS.2480, g.241173.CDS.2846, g.241173.CDS.2235